Thiamine metabolism in Escherichia coli S17
Subsystem of AGORA2 Escherichia coli S17, a genome-scale metabolic model of Escherichia coli S17, version 2.01. It holds 14 reactions and 14 genes.

1. 4-amino-5-hydroxymethyl-2-methylpyrimidine synthetase (AHMMPS)
   5-amino-1-(5-phospho-D-ribosyl)imidazole + H2O → 4-Amino-5-hydroxymethyl-2-methylpyrimidine + glycolaldehyde + 0.5 O2 + phosphate  (cytosol)
   Genes: C201_RS03355

2. hydroxymethylpyrimidine kinase (ATP) (HMPK1), EC 2.7.1.49
   4-Amino-5-hydroxymethyl-2-methylpyrimidine + ATP → 4-Amino-2-methyl-5-phosphomethylpyrimidine + ADP + H+  (cytosol)
   Genes: C201_RS12515

3. phosphomethylpyrimidine kinase (PMPK), EC 2.7.4.7
   4-Amino-2-methyl-5-phosphomethylpyrimidine + ATP → 2-Methyl-4-amino-5-hydroxymethylpyrimidine diphosphate + ADP  (cytosol)
   Genes: 1227813.3.1914_18.peg

4. thiamine-phosphate diphosphorylase (TMPPP), EC 2.5.1.3
   2-Methyl-4-amino-5-hydroxymethylpyrimidine diphosphate + 4-Methyl-5-(2-phosphoethyl)-thiazole + H+ → Diphosphate + Thiamin monophosphate  (cytosol)
   Genes: C201_RS03360

5. Thiamin Phosphatase (THMP), EC 3.1.3.1, 3.1.3.100, 3.1.3.2
   H2O + Thiamin monophosphate → phosphate + Thiamin  (cytosol)

6. thiamine kinase (TMK), EC 2.7.1.89
   ATP + Thiamin → ADP + H+ + Thiamin monophosphate  (cytosol)
   Genes: C201_RS16950

7. thiamine-phosphate kinase (TMPK), EC 2.7.4.16
   ATP + Thiamin monophosphate → ADP + Thiamine diphosphate  (cytosol)
   Genes: C201_RS20010

8. Thiamine-phosphate diphosphorylase (TMPPP_1)
   2-Methyl-4-amino-5-hydroxymethylpyrimidine diphosphate + 4-Methyl-5-[2-(phosphonooxy)ethyl]-1,3-thiazole-2-carboxylate + 2 H+ ⇌ CO2 + Diphosphate + Thiamin monophosphate  (cytosol)
   Genes: 1227813.3.3800_5.peg

9. 4-amino-2-methyl-5-phosphomethylpyrimidine synthetase (AMPMS2)
   5-amino-1-(5-phospho-D-ribosyl)imidazole + H2O + NAD+ → 4-Amino-2-methyl-5-phosphomethylpyrimidine + 2 Formate + 3 H+ + NADH  (cytosol)

10. 4-amino-2-methyl-5-phosphomethylpyrimidine synthetase (AMPMS3)
   5-amino-1-(5-phospho-D-ribosyl)imidazole + S-Adenosyl-L-methionine → 4-Amino-2-methyl-5-phosphomethylpyrimidine + carbon monoxide + 5-Deoxyadenosine + Formate + 2 H+ + L-methionine  (cytosol)
   Genes: 1227813.3.3801_16.peg

11. hydroxyethylthiazole kinase (HETZK), EC 2.7.1.50
   4-Methyl-5-(2-hydroxyethyl)-thiazole + ATP → 4-Methyl-5-(2-phosphoethyl)-thiazole + ADP + H+  (cytosol)
   Genes: C201_RS12510

12. tRNA uracil 4-sulfurtransferase (THII)
   Adenylyl-[ThiS protein] + S-sulfanylcysteine-[IscS protein] + NADPH ⇌ AMP + HS-[IscS protein] + NADP+ + Thiocarboxy-[ThiS protein]  (cytosol)
   Genes: 1227813.3.355_15.peg

13. Thiazole synthase (DXYTST)
   1-deoxy-D-xylulose 5-phosphate + Iminoglycine + Thiocarboxy-[ThiS protein] ⇌ 2-[(2R,5Z)-2-Carboxy-4-methylthiazol-5(2H)-ylidene]ethyl phosphate + 2 H2O + H+ + [ThiS protein]  (cytosol)
   Genes: 1227813.3.3797.peg

14. thiazole phosphate synthesis (THZPSN)
   ATP + L-cysteine + 1-deoxy-D-xylulose 5-phosphate + L-tyrosine → 4-Hydroxy-benzyl alcohol + 4-Methyl-5-(2-phosphoethyl)-thiazole + L-alanine + AMP + CO2 + H2O + H+ + Diphosphate  (cytosol)
   Genes: unknown gene and C201_RS03370 and C201_RS03365 and unknown gene and C201_RS03375 and unknown gene

Genes: C201_RS03355, 1227813.3.3801_16.peg, 1227813.3.3797.peg, C201_RS12510, C201_RS12515, 1227813.3.1914_18.peg, 1227813.3.355_15.peg, C201_RS03370, C201_RS03365, C201_RS03375, C201_RS16950, C201_RS20010, C201_RS03360, 1227813.3.3800_5.peg